One subsystem of Vibrio cholerae O1 biovar eltor str. N16961 SEED model (ModelSEED/ProjectNotebooks), a genome-scale metabolic model of Vibrio cholerae O1 biovar El Tor str. N16961: 3 reactions and 3 genes.

reaction | equation | compartment | EC | gene rule | PMID
(S)-3-Hydroxybutanoyl-CoA:NAD+ oxidoreductase | NAD + (S)-3-Hydroxybutyryl-CoA <=> NADH + H+ + Acetoacetyl-CoA | cytosol | 1.1.1.35 | peg.2725 or peg.4312 | -
(R)-3-Hydroxybutanoyl-CoA:NADP+ oxidoreductase | NADP + (R)-3-Hydroxybutanoyl-CoA <=> NADPH + H+ + Acetoacetyl-CoA | cytosol | 1.1.1.36 | peg.3420 | -
(S)-3-Hydroxybutanoyl-CoA 3-epimerase | (S)-3-Hydroxybutyryl-CoA <=> (R)-3-Hydroxybutanoyl-CoA | cytosol | 5.1.2.3 | peg.2725 or peg.4312 | -

Genes: peg.2725, peg.4312, peg.3420

Subsystem: Acetyl-CoA fermentation to Butyrate